superpathway of acetyl-CoA biosynthesis in Oryza sativa
Subsystem of Oryza_sativa_SEED_model (rtsantos3/RiceMM), a genome-scale metabolic model of Oryza sativa. It holds 5 reactions and 8 genes.
The model file names no subsystems; reactions are grouped by the subsystem or pathway that their identifiers have in BiGG, VMH, KEGG or MetaCyc, so a group may be only a fragment of its pathway.

1. RXN0-1132, EC 1.8.1.4
   NAD + Pyruvate-dehydrogenase-dihydrolipoate <-> NADH + H+ + Pyruvate-dehydrogenase-lipoate  (nucleus_0)
   Genes: LOC_Os01g23610.1 or LOC_Os05g06460.1

2. dihydrolipoyl acetyltransferase d0, EC 2.3.1.12
   CoA + Pyruvate-dehydrogenase-acetylDHlipoyl -> Acetyl-CoA + Pyruvate-dehydrogenase-dihydrolipoate  (stroma_0)
   Genes: LOC_Os06g01630.5 or LOC_Os07g22720.1 or LOC_Os12g08170.1 or LOC_Os08g33440.1 or LOC_Os02g01500.1 or LOC_Os09g24320.1

3. RXN0-1132, EC 1.8.1.4
   NAD + Pyruvate-dehydrogenase-dihydrolipoate <-> NADH + H+ + Pyruvate-dehydrogenase-lipoate  (stroma_0)
   Genes: LOC_Os05g06460.1 or LOC_Os01g23610.1

4. dihydrolipoyl acetyltransferase m0, EC 2.3.1.12
   CoA + Pyruvate-dehydrogenase-acetylDHlipoyl -> Acetyl-CoA + Pyruvate-dehydrogenase-dihydrolipoate  (mitochondria_0)
   Genes: LOC_Os02g01500.1 or LOC_Os08g33440.1 or LOC_Os09g24320.1 or LOC_Os06g01630.5 or LOC_Os07g22720.1 or LOC_Os12g08170.1

5. RXN0-1132, EC 1.8.1.4
   NAD + Pyruvate-dehydrogenase-dihydrolipoate <-> NADH + H+ + Pyruvate-dehydrogenase-lipoate  (mitochondria_0)
   Genes: LOC_Os05g06460.1 or LOC_Os01g23610.1